One subsystem of P3_G8 (Mvgnu/glyclact), a genome-scale metabolic model of an organism or community that the file does not name: 7 reactions and 14 genes.
The model file names no subsystems; reactions are grouped by the subsystem or pathway that their identifiers have in BiGG, VMH, KEGG or MetaCyc, so a group may be only a fragment of its pathway.

reaction | equation | compartment | EC | gene rule | PMID
Aminoacetone:oxygen oxidoreductase(deaminating)(flavin-containing) | Aminoacetone + H2O + O2 → Hydrogen peroxide + Methylglyoxal + Ammonium | cytosol | 1.4.3.21, 1.4.3.4, 1.4.3.6 | MAJGOJGM_02619 | -
Aldose reductase (methylglyoxal) | H+ + Methylglyoxal + NADPH → Acetol cytosol + NADP+ | cytosol | 1.1.1.- | MAJGOJGM_00105 or MAJGOJGM_00957 or MAJGOJGM_02028 or MAJGOJGM_02060 or MAJGOJGM_03175 or MAJGOJGM_03219 or MAJGOJGM_05773 or MAJGOJGM_07043 or MAJGOJGM_07107 | -
D-Lactaldehyde:NAD+ 1-oxidoreductase | H+ + Methylglyoxal + NADH → D-Lactaldehyde + NAD+ | cytosol | 1.1.1.78, 1.1.1.79 | MAJGOJGM_07107 | -
Lacaldehyde reductase (R-propane-1,2-diol forming) | H+ + D-Lactaldehyde + NADH ⇌ (R)-Propane-1,2-diol + NAD+ | cytosol | 1.1.1.77 | MAJGOJGM_07107 | -
Lactoylglutathione lyase | Reduced glutathione + Methylglyoxal → (R)-S-Lactoylglutathione | cytosol | 4.4.1.5 | MAJGOJGM_02242 or MAJGOJGM_02775 | -
Hydroxyacylglutathione hydrolase | H2O + (R)-S-Lactoylglutathione → Reduced glutathione + H+ + D-Lactate | cytosol | 3.1.2.6 | MAJGOJGM_02242 or MAJGOJGM_05521 or MAJGOJGM_06827 | -
Methylglyoxal synthase | Dihydroxyacetone phosphate → Methylglyoxal + Phosphate | cytosol | 4.2.3.3 | none (spontaneous) | -

Subsystem: Methylglyoxal Metabolism